miBC2022_Anaerocaecibacter_muris_CLA_AA_M11-draft (thh32/MiMiC2): noradrenaline and adrenaline degradation
Organism: an organism or community that the file does not name
44 reactions and 4 genes.

- H2O + NADP + 2,5-Dioxopentanoate ⇌ 2 H+ + 2-Oxoglutarate + NADPH in the cytosol. 2,5-dioxopentanoate:NADP+ 5-oxidoreductase (EC 1.2.1.3, 1.1.1.70), encoded by NODE_2_length_399085_cov_448.486211_332784_331486.
- H2O + NAD + Acetaldehyde → 2 H+ + NADH + Acetate in the cytosol. Acetaldehyde:NAD+ oxidoreductase (EC 1.2.1.3, 1.1.1.70), encoded by NODE_2_length_399085_cov_448.486211_332784_331486.
- 2 H+ + NADH + beta-Alanine ⇌ H2O + NAD + 3-Aminopropanal in the cytosol. 3-aminopropanal:NAD+ oxidoreductase (EC 1.2.1.3, 1.1.1.70), encoded by NODE_2_length_399085_cov_448.486211_332784_331486.
- H2O + NAD + D-Glyceraldehyde → 2 H+ + NADH + Glycerate in the cytosol. D-Glyceraldehyde:NAD+ oxidoreductase (EC 1.2.1.3, 1.1.1.70), encoded by NODE_2_length_399085_cov_448.486211_332784_331486.
- H2O + NADP + 4-Aminobutanal → 2 H+ + NADPH + GABA in the cytosol. 4-Aminobutyraldehyde:NAD+ oxidoreductase (EC 1.2.1.3, 1.1.1.70), encoded by NODE_2_length_399085_cov_448.486211_332784_331486.
- H2O + O2 + Tryptamine → H2O2 + NH3 + Indoleacetaldehyde in the cytosol. Tryptamine:oxygen oxidoreductase(deaminating)(flavin-containing) (EC 1.4.3.4, 1.4.3.9), encoded by NODE_4_length_245957_cov_455.858618_52632_51562.
- H2O + NAD + Indoleacetaldehyde ⇌ 2 H+ + NADH + Indoleacetate in the cytosol. Indole-3-acetaldehyde:NAD+ oxidoreductase (EC 1.2.1.3, 1.1.1.70), encoded by NODE_2_length_399085_cov_448.486211_332784_331486.
- H+ + NADH + Propanal ⇌ NAD + Optal in the cytosol. Propane-1,3-diol:NAD+ 1-oxidoreductase (EC 1.1.1.202), encoded by NODE_8_length_73368_cov_449.581640_65872_64730 or NODE_9_length_69915_cov_456.240528_41235_38671.
- H2O + O2 + Tyramine → H2O2 + NH3 + 4-Hydroxyphenylacetaldehyde in the cytosol. Tyramine:oxygen oxidoreductase(deaminating)(flavin-containing) (EC 1.4.3.4, 1.4.3.9), encoded by NODE_4_length_245957_cov_455.858618_52632_51562.
- H2O + O2 + Aminoacetone → H2O2 + NH3 + 2-Oxopropanal in the cytosol. Aminoacetone:oxygen oxidoreductase(deaminating)(flavin-containing) (EC 1.4.3.4, 1.4.3.9), encoded by NODE_4_length_245957_cov_455.858618_52632_51562.
- H2O + NAD + 2-Oxopropanal → Pyruvate + 2 H+ + NADH in the cytosol. ALDEHYDE DEHYDROGENASE (EC 1.2.1.3, 1.1.1.70), encoded by NODE_2_length_399085_cov_448.486211_332784_331486.
- H2O + O2 + Arterenol → H2O2 + NH3 + 3,4-Dihydroxymandelaldehyde in the cytosol. 4-[(1R)-2-Amino-1-hydroxyethyl]-1,2-benzenediol:oxygen oxidoreductase(deaminating)(flavin-containing) (EC 1.4.3.4, 1.4.3.9), encoded by NODE_4_length_245957_cov_455.858618_52632_51562.
- H2O + NAD + 3,4-Dihydroxymandelaldehyde ⇌ 2 H+ + NADH + Dihydroxymandelic acid in the cytosol. 3,4-Dihydroxymandelaldehyde:NAD+ oxidoreductase (EC 1.2.1.3, 1.1.1.70), encoded by NODE_2_length_399085_cov_448.486211_332784_331486.
- H2O + NAD + 4-Aminobutanal → 2 H+ + NADH + GABA in the cytosol. 4-aminobutanal:NAD+ 1-oxidoreductase (EC 1.2.1.3, 1.1.1.70), encoded by NODE_2_length_399085_cov_448.486211_332784_331486.
- H2O + O2 + Phenethylamine → H2O2 + NH3 + alpha-Tolualdehyde in the cytosol. Phenethylamine:oxygen oxidoreductase (deaminating) (EC 1.4.3.4, 1.4.3.9), encoded by NODE_4_length_245957_cov_455.858618_52632_51562.
- H2O + O2 + Serotonin → H2O2 + NH3 + 5-Hydroxyindoleacetaldehyde in the cytosol. 5-Hydroxytryptamine:oxygen oxidoreductase(deaminating)(flavin-containing) (EC 1.4.3.4, 1.4.3.9), encoded by NODE_4_length_245957_cov_455.858618_52632_51562.
- H2O + NAD + 5-Hydroxyindoleacetaldehyde ⇌ 2 H+ + NADH + 5-Hydroxyindoleacetate in the cytosol. 5-Hydroxyindoleacetaldehyde:NAD+ oxidoreductase (EC 1.2.1.3, 1.1.1.70), encoded by NODE_2_length_399085_cov_448.486211_332784_331486.
- H2O + O2 + L-Adrenaline → H2O2 + 3,4-Dihydroxymandelaldehyde + Methanamine in the cytosol. 4-[(1R)-1-Hydroxy-2-(methylamino)ethyl]-1,2-benzenediol:oxygen oxidoreductase(deaminating)(flavin-containing) (EC 1.4.3.4, 1.4.3.9), encoded by NODE_4_length_245957_cov_455.858618_52632_51562.
- H2O + NAD + 2-Propyn-1-al ⇌ 2 H+ + NADH + Propynoate in the cytosol. 2-Propyn-1-al:NAD+ oxidoreductase (EC 1.2.1.3, 1.1.1.70), encoded by NODE_2_length_399085_cov_448.486211_332784_331486.
- 2 H2O + NAD + Glucurone → 3 H+ + NADH + D-Glucarate in the cytosol. D-Glucuronolactone:NAD+ oxidoreductase (EC 1.2.1.3, 1.1.1.70), encoded by NODE_2_length_399085_cov_448.486211_332784_331486.
- H2O + NAD + 4-Trimethylammoniobutanal ⇌ 2 H+ + NADH + gamma-butyrobetaine in the cytosol. 4-Trimethylammoniobutanal:NAD+ 1-oxidoreductase (EC 1.2.1.3, 1.1.1.70), encoded by NODE_2_length_399085_cov_448.486211_332784_331486.
- H2O + NAD + 3-Oxo-2-methylpropanoate ⇌ 2 H+ + NADH + Methylmalonate in the cytosol. (S)-Methylmalonate semialdehyde:NAD+ oxidoreductase (EC 1.2.1.3, 1.1.1.70), encoded by NODE_2_length_399085_cov_448.486211_332784_331486.
- H2O + O2 + N-Acetylputrescine → H2O2 + NH3 + N4-Acetylaminobutanal in the cytosol. N-Acetylputrescine:oxygen oxidoreductase(deaminating)(flavin-containing) (EC 1.4.3.4, 1.4.3.9), encoded by NODE_4_length_245957_cov_455.858618_52632_51562.
- H2O + NAD + N4-Acetylaminobutanal ⇌ 2 H+ + NADH + 4-Acetamidobutanoate in the cytosol. N4-Acetylaminobutanal:NAD+ oxidoreductase (EC 1.2.1.3, 1.1.1.70), encoded by NODE_2_length_399085_cov_448.486211_332784_331486.
- H2O + NAD + Imidazole acetaldehyde ⇌ 2 H+ + NADH + 4-Imidazoleacetate in the cytosol. Imidazole acetaldehyde:NAD+ oxidoreductase (EC 1.2.1.3, 1.1.1.70), encoded by NODE_2_length_399085_cov_448.486211_332784_331486.
- H2O + O2 + Dopamine → H2O2 + NH3 + Protocatechuatealdehyde in the cytosol. 4-(2-Aminoethyl)-1,2-benzenediol:oxygen oxidoreductase(deaminating)(flavin-containing) (EC 1.4.3.4, 1.4.3.9), encoded by NODE_4_length_245957_cov_455.858618_52632_51562.
- H2O + NAD + Protocatechuatealdehyde ⇌ 2 H+ + NADH + Homoprotocatechuate in the cytosol. 3,4-Dihydroxyphenylacetaldehyde:NAD+ oxidoreductase (EC 1.2.1.3, 1.1.1.70), encoded by NODE_2_length_399085_cov_448.486211_332784_331486.
- H2O + NAD + 3alpha,7alpha-Dihydroxy-5beta-cholestan-26-al ⇌ 2 H+ + NADH + 3alpha,7alpha-Dihydroxy-5beta-cholestanate in the cytosol. 3alpha,7alpha-Dihydroxy-5beta-cholestan-26-al:NAD+ oxidoreductase (EC 1.2.1.3, 1.1.1.70), encoded by NODE_2_length_399085_cov_448.486211_332784_331486.
- H2O + O2 + 3-Methylhistamine → H2O2 + NH3 + Methylimidazoleacetaldehyde in the cytosol. N-Methylhistamine:oxygen oxidoreductase (deaminating) (copper-containing) (EC 1.4.3.4, 1.4.3.9), encoded by NODE_4_length_245957_cov_455.858618_52632_51562.
- H2O + O2 + 3-Methoxytyramine → H2O2 + NH3 + 3-Methoxy-4-hydroxyphenylacetaldehyde in the cytosol. 3-Methoxytyramine:oxygen oxidoreductase (deaminating) (copper-containing) (EC 1.4.3.4, 1.4.3.9), encoded by NODE_4_length_245957_cov_455.858618_52632_51562.
- H2O + O2 + L-Normetanephrine → H2O2 + NH3 + 3-Methoxy-4-hydroxyphenylglycolaldehyde in the cytosol. L-Normetanephrine:oxygen oxidoreductase (deaminating) (copper-containing) (EC 1.4.3.4, 1.4.3.9), encoded by NODE_4_length_245957_cov_455.858618_52632_51562.
- H2O + NAD + 3-Methoxy-4-hydroxyphenylglycolaldehyde ⇌ 2 H+ + NADH + Vanillylmandelic acid in the cytosol. 3-Methoxy-4-hydroxyphenylglycolaldehyde:NAD+ oxidoreductase (EC 1.2.1.3, 1.1.1.70), encoded by NODE_2_length_399085_cov_448.486211_332784_331486.
- H2O + O2 + L-Metanephrine → H2O2 + Methanamine + 3-Methoxy-4-hydroxyphenylglycolaldehyde in the cytosol. L-Metanephrine:oxygen oxidoreductase (deaminating) (flavin-containing) (EC 1.4.3.4, 1.4.3.9), encoded by NODE_4_length_245957_cov_455.858618_52632_51562.
- O2 + 3-Hydroxykynurenamine → H2O2 + NH3 + Quinoline-4,8-diol in the cytosol. 3-Hydroxykynurenamine:oxygen oxidoreductase(deaminating)(flavin-containing) (EC 1.4.3.4, 1.4.3.9), encoded by NODE_4_length_245957_cov_455.858618_52632_51562.
- O2 + 5-Hydroxykynurenamine → H2O2 + NH3 + Quinoline-4,6-diol in the cytosol. 5-Hydroxykynurenamine:oxygen oxidoreductase(deaminating)(flavin-containing) (EC 1.4.3.4, 1.4.3.9), encoded by NODE_4_length_245957_cov_455.858618_52632_51562.
- H2O + NAD + 2-Chloroethanal ⇌ 2 H+ + NADH + Chloroacetic acid in the cytosol. Chloroacetaldehyde:NAD+ oxidoreductase (EC 1.2.1.3, 1.1.1.70), encoded by NODE_2_length_399085_cov_448.486211_332784_331486.
- H2O + NAD + Perillaldehyde ⇌ 2 H+ + NADH + Perillic acid in the cytosol. Aldehyde:NAD+ oxidoreductase (EC 1.2.1.3, 1.1.1.70), encoded by NODE_2_length_399085_cov_448.486211_332784_331486.
- H2O + NAD + octanal ⇌ 2 H+ + NADH + octanoate in the cytosol. 1-octanal dehydrogenase (NAD+) (EC 1.2.1.3, 1.1.1.70), encoded by NODE_2_length_399085_cov_448.486211_332784_331486.
- H2O + NAD + 1-Octanal ⇌ 2 H+ + NADH + octanoate in the cytosol. fatty aldehyde dehydrogenase (EC 1.2.1.3, 1.1.1.70), encoded by NODE_2_length_399085_cov_448.486211_332784_331486.
- H2O + O2 + Didemethylcitalopram → H2O2 + NH3 + Citalopram aldehyde in the cytosol. didemethylcitalopram:oxygen oxidoreductase(deaminating)(flavin-containing) (EC 1.4.3.4, 1.4.3.9), encoded by NODE_4_length_245957_cov_455.858618_52632_51562.
- H2O + O2 + Citalopram → H2O2 + Citalopram aldehyde + (CH3)2NH in the cytosol. Citalopram:oxygen oxidoreductase(deaminating)(flavin-containing) (EC 1.4.3.4, 1.4.3.9), encoded by NODE_4_length_245957_cov_455.858618_52632_51562.
- H2O + O2 + Demethylcitalopram → H2O2 + Methanamine + Citalopram aldehyde in the cytosol. Demethylcitalopram:oxygen oxidoreductase(deaminating)(flavin-containing) (EC 1.4.3.4, 1.4.3.9), encoded by NODE_4_length_245957_cov_455.858618_52632_51562.
- H2O + NADP + Acetaldehyde → 2 H+ + NADPH + Acetate in the cytosol. aldehyde dehydrogenase, putative / antiquitin, putative (EC 1.2.1.3, 1.1.1.70), encoded by NODE_2_length_399085_cov_448.486211_332784_331486.
- H2O + NAD + 3-Butyn-1-al ⇌ 2 H+ + NADH + 3-Butynoate in the cytosol. 3-Butyn-1-al:NAD+ oxidoreductase (EC 1.2.1.3, 1.1.1.70), encoded by NODE_2_length_399085_cov_448.486211_332784_331486.

Genes: NODE_2_length_399085_cov_448.486211_332784_331486, NODE_4_length_245957_cov_455.858618_52632_51562, NODE_8_length_73368_cov_449.581640_65872_64730, NODE_9_length_69915_cov_456.240528_41235_38671